AGORA2 Enterococcus faecium UAA430: Tyrosine metabolism
Organism: Enterococcus faecium UAA430
5 reactions and 8 genes.

reaction | equation | compartment | EC | gene rule | PMID
3-Hydroxy-L-Tyrosine Carboxy-Lyase | L-dopa + proton → Carbon dioxide + Dopamine | cytosol | 4.1.1.28 | 1158638.3.317.peg or 1158638.3.370.peg | -
prephenate dehydrogenase | Nicotinamide adenine dinucleotide + Prephenate → 3-(4-hydroxyphenyl)pyruvate + Carbon dioxide + Nicotinamide adenine dinucleotide - reduced | cytosol | 1.3.1.12 | 1158638.3.1174_15.peg | -
Tyrosine Transaminase | 2-Oxoglutarate + L-tyrosine ⇌ 3-(4-hydroxyphenyl)pyruvate + L-glutamate | cytosol | 2.6.1.1, 2.6.1.5, 2.6.1.57, 2.6.1.9 | 1158638.3.1881_21.peg or 1158638.3.2028_21.peg or 1158638.3.2235_21.peg or 1158638.3.2315_21.peg | -
PrephenateNADP+ oxidoreductase(decarboxylating) | Nicotinamide adenine dinucleotide phosphate + Prephenate → 3-(4-hydroxyphenyl)pyruvate + Carbon dioxide + Nicotinamide adenine dinucleotide phosphate - reduced | cytosol | 1.3.1.13 | UIW_RS09125 | -
L-Tyrosine Carboxy-Lyase | proton + L-tyrosine → Carbon dioxide + Tyramine | cytosol | 4.1.1.25, 4.1.1.28 | 1158638.3.317.peg or 1158638.3.370.peg | -